One subsystem of AGORA2 Escherichia coli P0304816 2, a genome-scale metabolic model of Escherichia coli P0304816 2, version 2.01: 1145 reactions (part 1 of 5).

1. 1,5-Diaminopentane diffusion extracellular to periplasm
   1,5-Diaminopentane [extracellular space] ⇌ 1,5-Diaminopentane [periplasm]

2. Lysine/Cadaverine antiporter, periplasmatic
   1,5-Diaminopentane [cytosol] + H+ [periplasm] + L-lysine [periplasm] ⇌ 1,5-Diaminopentane [periplasm] + H+ [cytosol] + L-lysine [cytosol]

3. L-lysine reversible transport via proton symport, periplasmatic
   H+ [periplasm] + L-lysine [periplasm] ⇌ H+ [cytosol] + L-lysine [cytosol]

4. L-lysine transport out via proton antiport (cytoplasm to extracellular), periplasmatic
   H+ [periplasm] + L-lysine [cytosol] → H+ [cytosol] + L-lysine [periplasm]

5. L-lysine diffusion extracellular to periplasm
   L-lysine [extracellular space] ⇌ L-lysine [periplasm]

6. 1,5-Diaminopentane (cadaverine) export, periplasmatic
   1,5-Diaminopentane [cytosol] → 1,5-Diaminopentane [periplasm]

7. 1-hydroxy S-ibuprofen-glucuronide diffusion extracellular to periplasm
   1-hydroxy S-ibuprofen-glucuronide [extracellular space] ⇌ 1-hydroxy S-ibuprofen-glucuronide [periplasm]

8. Glucuronate transport in via proton symport (in),1-hydroxy S-ibuprofen-glucuronide, periplasmatic
   1-hydroxy S-ibuprofen-glucuronide [periplasm] + H+ [periplasm] → 1-hydroxy S-ibuprofen-glucuronide [cytosol] + H+ [cytosol]

9. beta-glucuronidase reaction product export,1-hydroxy S-ibuprofen, periplasmatic
   1-hydroxy S-ibuprofen [cytosol] → 1-hydroxy S-ibuprofen [periplasm]

10. 1-hydroxy S-ibuprofen diffusion extracellular to periplasm
   1-hydroxy S-ibuprofen [extracellular space] ⇌ 1-hydroxy S-ibuprofen [periplasm]

11. 1-OH-midazolam-glucuronide diffusion extracellular to periplasm
   1-OH-midazolam-glucuronide [extracellular space] ⇌ 1-OH-midazolam-glucuronide [periplasm]

12. Glucuronate transport in via proton symport 1-OH-midazolam-glucuronide, periplasmatic
   1-OH-midazolam-glucuronide [periplasm] + H+ [periplasm] → 1-OH-midazolam-glucuronide [cytosol] + H+ [cytosol]

13. beta-glucuronidase reaction product export 1-OH-midazolam, periplasmatic
   1-OH-midazolam [cytosol] → 1-OH-midazolam [periplasm]

14. 1-OH-midazolam diffusion extracellular to periplasm
   1-OH-midazolam [extracellular space] ⇌ 1-OH-midazolam [periplasm]

15. 2-Dehydro-3-deoxy-D-gluconate diffusion extracellular to periplasm
   2-Dehydro-3-deoxy-D-gluconate [extracellular space] ⇌ 2-Dehydro-3-deoxy-D-gluconate [periplasm]

16. 2-dehydro-3-deoxy-D-gluconate transport via proton symport, reversible, periplasmatic
   2-Dehydro-3-deoxy-D-gluconate [periplasm] + H+ [periplasm] ⇌ 2-Dehydro-3-deoxy-D-gluconate [cytosol] + H+ [cytosol]

17. 2-Demethylmenaquinone 8 diffusion extracellular to periplasm
   2-Demethylmenaquinone 8 [extracellular space] ⇌ 2-Demethylmenaquinone 8 [periplasm]

18. 2-Demethylmenaquinone 8 uptake via ABC transporter, periplasmatic
   2-Demethylmenaquinone 8 [periplasm] + ATP [cytosol] + H2O [cytosol] → 2-Demethylmenaquinone 8 [cytosol] + ADP [cytosol] + H+ [cytosol] + phosphate [cytosol]

19. 2-hydroxy-atorvastatin-acyl-glucuronide diffusion extracellular to periplasm
   2-hydroxy-atorvastatin-acyl-glucuronide [extracellular space] ⇌ 2-hydroxy-atorvastatin-acyl-glucuronide [periplasm]

20. Glucuronate transport in via proton symport 2-hydroxy-atorvastatin-acyl-glucuronide, periplasmatic
   2-hydroxy-atorvastatin-acyl-glucuronide [periplasm] + H+ [periplasm] → 2-hydroxy-atorvastatin-acyl-glucuronide [cytosol] + H+ [cytosol]

21. beta-glucuronidase reaction product export 2-hydroxy-atorvastatin-acid / ortho-hydroxy-atorvastatin acid, periplasmatic
   2-hydroxy-atorvastatin-acid / ortho-hydroxy-atorvastatin acid [cytosol] → 2-hydroxy-atorvastatin-acid / ortho-hydroxy-atorvastatin acid [periplasm]

22. 2-hydroxy-atorvastatin-acid / ortho-hydroxy-atorvastatin acid diffusion extracellular to periplasm
   2-hydroxy-atorvastatin-acid / ortho-hydroxy-atorvastatin acid [extracellular space] ⇌ 2-hydroxy-atorvastatin-acid / ortho-hydroxy-atorvastatin acid [periplasm]

23. 2-hydroxy-atorvastatin-lactone-glucuronide diffusion extracellular to periplasm
   2-hydroxy-atorvastatin-lactone-glucuronide [extracellular space] ⇌ 2-hydroxy-atorvastatin-lactone-glucuronide [periplasm]

24. Glucuronate transport in via proton symport 2-hydroxy-atorvastatin-lactone-glucuronide, periplasmatic
   2-hydroxy-atorvastatin-lactone-glucuronide [periplasm] + H+ [periplasm] → 2-hydroxy-atorvastatin-lactone-glucuronide [cytosol] + H+ [cytosol]

25. beta-glucuronidase reaction product export 2-hydroxy-atorvastatin-lactone / ortho-hydroxy-atorvastatin lactone, periplasmatic
   2-hydroxy-atorvastatin-lactone / ortho-hydroxy-atorvastatin lactone [cytosol] → 2-hydroxy-atorvastatin-lactone / ortho-hydroxy-atorvastatin lactone [periplasm]

26. 2-hydroxy-atorvastatin-lactone / ortho-hydroxy-atorvastatin lactone diffusion extracellular to periplasm
   2-hydroxy-atorvastatin-lactone / ortho-hydroxy-atorvastatin lactone [extracellular space] ⇌ 2-hydroxy-atorvastatin-lactone / ortho-hydroxy-atorvastatin lactone [periplasm]

27. 2-hydroxy S-ibuprofen-glucuronide diffusion extracellular to periplasm
   2-hydroxy S-ibuprofen-glucuronide [extracellular space] ⇌ 2-hydroxy S-ibuprofen-glucuronide [periplasm]

28. Glucuronate transport in via proton symport (in),2-hydroxy S-ibuprofen-glucuronide, periplasmatic
   2-hydroxy S-ibuprofen-glucuronide [periplasm] + H+ [periplasm] → 2-hydroxy S-ibuprofen-glucuronide [cytosol] + H+ [cytosol]

29. beta-glucuronidase reaction product export,2-hydroxy-S-ibuprofen, periplasmatic
   2-hydroxy-S-ibuprofen [cytosol] → 2-hydroxy-S-ibuprofen [periplasm]

30. 2-hydroxy-S-ibuprofen diffusion extracellular to periplasm
   2-hydroxy-S-ibuprofen [extracellular space] ⇌ 2-hydroxy-S-ibuprofen [periplasm]

31. 2-Hydroxyphenylacetate diffusion extracellular to periplasm
   2-Hydroxyphenylacetate [extracellular space] ⇌ 2-Hydroxyphenylacetate [periplasm]

32. 2-Hydroxyphenylacetate transport in via proton symport reversible, periplasmatic
   2-Hydroxyphenylacetate [periplasm] + H+ [periplasm] ⇌ 2-Hydroxyphenylacetate [cytosol] + H+ [cytosol]

33. 2-Oxobutanoate diffusion extracellular to periplasm
   2-Oxobutanoate [extracellular space] ⇌ 2-Oxobutanoate [periplasm]

34. 2-Oxobutanoate transport via proton symport, reversible, periplasmatic
   2-Oxobutanoate [periplasm] + H+ [periplasm] ⇌ 2-Oxobutanoate [cytosol] + H+ [cytosol]

35. 2-Hydroxy Carbamazepine Glucuronide diffusion extracellular to periplasm
   2-Hydroxy Carbamazepine Glucuronide [extracellular space] ⇌ 2-Hydroxy Carbamazepine Glucuronide [periplasm]

36. Glucuronate transport in via proton symport 2-Hydroxy Carbamazepine Glucuronide, periplasmatic
   2-Hydroxy Carbamazepine Glucuronide [periplasm] + H+ [periplasm] → 2-Hydroxy Carbamazepine Glucuronide [cytosol] + H+ [cytosol]

37. beta-glucuronidase reaction product export 2-Hydroxycarbamazepine, periplasmatic
   2-Hydroxycarbamazepine [cytosol] → 2-Hydroxycarbamazepine [periplasm]

38. 2-Hydroxycarbamazepine diffusion extracellular to periplasm
   2-Hydroxycarbamazepine [extracellular space] ⇌ 2-Hydroxycarbamazepine [periplasm]

39. 2-Hydroxymetronidazole Glucuronide diffusion extracellular to periplasm
   2-Hydroxymetronidazole Glucuronide [extracellular space] ⇌ 2-Hydroxymetronidazole Glucuronide [periplasm]

40. Glucuronate transport in via proton symport 2-Hydroxymetronidazole Glucuronide, periplasmatic
   2-Hydroxymetronidazole Glucuronide [periplasm] + H+ [periplasm] → 2-Hydroxymetronidazole Glucuronide [cytosol] + H+ [cytosol]

41. beta-glucuronidase reaction product export 2-Hydroxymetronidazole, periplasmatic
   2-Hydroxymetronidazole [cytosol] → 2-Hydroxymetronidazole [periplasm]

42. 2-Hydroxymetronidazole diffusion extracellular to periplasm
   2-Hydroxymetronidazole [extracellular space] ⇌ 2-Hydroxymetronidazole [periplasm]

43. (3,4-dihydroxyphenyl)acetate diffusion extracellular to periplasm
   (3,4-dihydroxyphenyl)acetate [extracellular space] ⇌ (3,4-dihydroxyphenyl)acetate [periplasm]

44. (3,4-dihydroxyphenyl)acetate transport in via proton symport reversible, periplasmatic
   (3,4-dihydroxyphenyl)acetate [periplasm] + H+ [periplasm] ⇌ (3,4-dihydroxyphenyl)acetate [cytosol] + H+ [cytosol]

45. L-dopa diffusion extracellular to periplasm
   L-dopa [extracellular space] ⇌ L-dopa [periplasm]

46. L-Dopa/Dopamine antiport, periplasmatic
   L-dopa [periplasm] + Dopamine [cytosol] ⇌ L-dopa [cytosol] + Dopamine [periplasm]

47. Dopamine diffusion extracellular to periplasm
   Dopamine [extracellular space] ⇌ Dopamine [periplasm]

48. 3-hydroxy S-ibuprofen-glucuronide diffusion extracellular to periplasm
   3-hydroxy S-ibuprofen-glucuronide [extracellular space] ⇌ 3-hydroxy S-ibuprofen-glucuronide [periplasm]

49. Glucuronate transport in via proton symport (in),3-hydroxy S-ibuprofen-glucuronide, periplasmatic
   3-hydroxy S-ibuprofen-glucuronide [periplasm] + H+ [periplasm] → 3-hydroxy S-ibuprofen-glucuronide [cytosol] + H+ [cytosol]

50. beta-glucuronidase reaction product export,3-hydroxy S-ibuprofen, periplasmatic
   3-hydroxy S-ibuprofen [cytosol] → 3-hydroxy S-ibuprofen [periplasm]

51. 3-hydroxy S-ibuprofen diffusion extracellular to periplasm
   3-hydroxy S-ibuprofen [extracellular space] ⇌ 3-hydroxy S-ibuprofen [periplasm]

52. 3-Hydroxyphenylacetate diffusion extracellular to periplasm
   3-Hydroxyphenylacetate [extracellular space] ⇌ 3-Hydroxyphenylacetate [periplasm]

53. 3-Hydroxyphenylacetate transport in via proton symport reversible, periplasmatic
   3-Hydroxyphenylacetate [periplasm] + H+ [periplasm] ⇌ 3-Hydroxyphenylacetate [cytosol] + H+ [cytosol]

54. beta-glucuronidase reaction product export 3-methoxy-acetaminophen, periplasmatic
   3-methoxy-acetaminophen [cytosol] → 3-methoxy-acetaminophen [periplasm]

55. 3-methoxy-acetaminophen diffusion extracellular to periplasm
   3-methoxy-acetaminophen [extracellular space] ⇌ 3-methoxy-acetaminophen [periplasm]

56. 3-Hydroxy Carbamazepine Glucuronide diffusion extracellular to periplasm
   3-Hydroxy Carbamazepine Glucuronide [extracellular space] ⇌ 3-Hydroxy Carbamazepine Glucuronide [periplasm]

57. Glucuronate transport in via proton symport 3-Hydroxy Carbamazepine Glucuronide, periplasmatic
   3-Hydroxy Carbamazepine Glucuronide [periplasm] + H+ [periplasm] → 3-Hydroxy Carbamazepine Glucuronide [cytosol] + H+ [cytosol]

58. beta-glucuronidase reaction product export 3-Hydroxycarbamazepine, periplasmatic
   3-Hydroxycarbamazepine [cytosol] → 3-Hydroxycarbamazepine [periplasm]

59. 3-Hydroxycarbamazepine diffusion extracellular to periplasm
   3-Hydroxycarbamazepine [extracellular space] ⇌ 3-Hydroxycarbamazepine [periplasm]

60. 3-Hydroxydesloratadine Glucuronide diffusion extracellular to periplasm
   3-Hydroxydesloratadine Glucuronide [extracellular space] ⇌ 3-Hydroxydesloratadine Glucuronide [periplasm]

61. Glucuronate transport in via proton symport 3-Hydroxydesloratadine Glucuronide, periplasmatic
   3-Hydroxydesloratadine Glucuronide [periplasm] + H+ [periplasm] → 3-Hydroxydesloratadine Glucuronide [cytosol] + H+ [cytosol]

62. beta-glucuronidase reaction product export 3-Hydroxydesloratadine, periplasmatic
   3-Hydroxydesloratadine [cytosol] → 3-Hydroxydesloratadine [periplasm]

63. 3-Hydroxydesloratadine diffusion extracellular to periplasm
   3-Hydroxydesloratadine [extracellular space] ⇌ 3-Hydroxydesloratadine [periplasm]

64. 3-Hydroxy N-Desethylamiodarone Glucuronide (3-Hydroxy_MDEA_Glc) (M15) diffusion extracellular to periplasm
   3-Hydroxy N-Desethylamiodarone Glucuronide (3-Hydroxy_MDEA_Glc) (M15) [extracellular space] ⇌ 3-Hydroxy N-Desethylamiodarone Glucuronide (3-Hydroxy_MDEA_Glc) (M15) [periplasm]

65. Glucuronate transport in via proton symport 3-Hydroxy N-Desethylamiodarone Glucuronide (3-Hydroxy_MDEA_Glc) (M15), periplasmatic
   3-Hydroxy N-Desethylamiodarone Glucuronide (3-Hydroxy_MDEA_Glc) (M15) [periplasm] + H+ [periplasm] → 3-Hydroxy N-Desethylamiodarone Glucuronide (3-Hydroxy_MDEA_Glc) (M15) [cytosol] + H+ [cytosol]

66. beta-glucuronidase reaction product export 3-Hydroxy N-Desethylamiodarone (3-Hydroxy_MDEA) (M8), periplasmatic
   3-Hydroxy N-Desethylamiodarone (3-Hydroxy_MDEA) (M8) [cytosol] → 3-Hydroxy N-Desethylamiodarone (3-Hydroxy_MDEA) (M8) [periplasm]

67. 3-Hydroxy N-Desethylamiodarone (3-Hydroxy_MDEA) (M8) diffusion extracellular to periplasm
   3-Hydroxy N-Desethylamiodarone (3-Hydroxy_MDEA) (M8) [extracellular space] ⇌ 3-Hydroxy N-Desethylamiodarone (3-Hydroxy_MDEA) (M8) [periplasm]

68. 3-Hydroxymorphinan O-Glucuronide diffusion extracellular to periplasm
   3-Hydroxymorphinan O-Glucuronide [extracellular space] ⇌ 3-Hydroxymorphinan O-Glucuronide [periplasm]

69. Glucuronate transport in via proton symport 3-Hydroxymorphinan O-Glucuronide, periplasmatic
   3-Hydroxymorphinan O-Glucuronide [periplasm] + H+ [periplasm] → 3-Hydroxymorphinan O-Glucuronide [cytosol] + H+ [cytosol]

70. beta-glucuronidase reaction product export 3-Hydroxymorphinan, periplasmatic
   3-Hydroxymorphinan [cytosol] → 3-Hydroxymorphinan [periplasm]

71. 3-Hydroxymorphinan diffusion extracellular to periplasm
   3-Hydroxymorphinan [extracellular space] ⇌ 3-Hydroxymorphinan [periplasm]

72. 4-Aminobutanoate diffusion extracellular to periplasm
   4-Aminobutanoate [extracellular space] ⇌ 4-Aminobutanoate [periplasm]

73. 4-aminobutyrate reversible transport in via proton symport, irreversible, periplasmatic
   4-Aminobutanoate [periplasm] + H+ [periplasm] → 4-Aminobutanoate [cytosol] + H+ [cytosol]

74. 4-aminobutyrate/glutamate antiport, periplasmatic
   4-Aminobutanoate [cytosol] + L-glutamate [periplasm] ⇌ 4-Aminobutanoate [periplasm] + L-glutamate [cytosol]

75. 4-Aminobenzoate diffusion extracellular to periplasm
   4-Aminobenzoate [extracellular space] ⇌ 4-Aminobenzoate [periplasm]

76. 4-aminobenzoic acid transport via proton symport, periplasmatic
   4-Aminobenzoate [periplasm] + H+ [periplasm] → 4-Aminobenzoate [cytosol] + H+ [cytosol]

77. 4-Dehydroxytempol 1-O-Glucuronide diffusion extracellular to periplasm
   4-Dehydroxytempol 1-O-Glucuronide [extracellular space] ⇌ 4-Dehydroxytempol 1-O-Glucuronide [periplasm]

78. Glucuronate transport in via proton symport 4-Dehydroxytempol 1-O-Glucuronide, periplasmatic
   4-Dehydroxytempol 1-O-Glucuronide [periplasm] + H+ [periplasm] → 4-Dehydroxytempol 1-O-Glucuronide [cytosol] + H+ [cytosol]

79. beta-glucuronidase reaction product export 4-Dehydroxytempol, periplasmatic
   4-Dehydroxytempol [cytosol] → 4-Dehydroxytempol [periplasm]

80. 4-Dehydroxytempol diffusion extracellular to periplasm
   4-Dehydroxytempol [extracellular space] ⇌ 4-Dehydroxytempol [periplasm]

81. 4-OH-midazolam-glucuronide diffusion extracellular to periplasm
   4-OH-midazolam-glucuronide [extracellular space] ⇌ 4-OH-midazolam-glucuronide [periplasm]

82. Glucuronate transport in via proton symport 4-OH-midazolam-glucuronide, periplasmatic
   4-OH-midazolam-glucuronide [periplasm] + H+ [periplasm] → 4-OH-midazolam-glucuronide [cytosol] + H+ [cytosol]

83. beta-glucuronidase reaction product export 4-OH-midazolam, periplasmatic
   4-OH-midazolam [cytosol] → 4-OH-midazolam [periplasm]

84. 4-OH-midazolam diffusion extracellular to periplasm
   4-OH-midazolam [extracellular space] ⇌ 4-OH-midazolam [periplasm]

85. 4-Hydroxydiclofenac Glucuronide diffusion extracellular to periplasm
   4-Hydroxydiclofenac Glucuronide [extracellular space] ⇌ 4-Hydroxydiclofenac Glucuronide [periplasm]

86. Glucuronate transport in via proton symport 4-Hydroxydiclofenac Glucuronide, periplasmatic
   4-Hydroxydiclofenac Glucuronide [periplasm] + H+ [periplasm] → 4-Hydroxydiclofenac Glucuronide [cytosol] + H+ [cytosol]

87. beta-glucuronidase reaction product export 4-Hydroxydiclofenac, periplasmatic
   4-Hydroxydiclofenac [cytosol] → 4-Hydroxydiclofenac [periplasm]

88. 4-Hydroxydiclofenac diffusion extracellular to periplasm
   4-Hydroxydiclofenac [extracellular space] ⇌ 4-Hydroxydiclofenac [periplasm]

89. 4-Hydroxybenzyl Ketoprofen Glucuronide diffusion extracellular to periplasm
   4-Hydroxybenzyl Ketoprofen Glucuronide [extracellular space] ⇌ 4-Hydroxybenzyl Ketoprofen Glucuronide [periplasm]

90. Glucuronate transport in via proton symport 4-Hydroxybenzyl Ketoprofen Glucuronide, periplasmatic
   4-Hydroxybenzyl Ketoprofen Glucuronide [periplasm] + H+ [periplasm] → 4-Hydroxybenzyl Ketoprofen Glucuronide [cytosol] + H+ [cytosol]

91. beta-glucuronidase reaction product export 4-Hydroxybenzyl Ketoprofen, periplasmatic
   4-Hydroxybenzyl Ketoprofen [cytosol] → 4-Hydroxybenzyl Ketoprofen [periplasm]

92. 4-Hydroxybenzyl Ketoprofen diffusion extracellular to periplasm
   4-Hydroxybenzyl Ketoprofen [extracellular space] ⇌ 4-Hydroxybenzyl Ketoprofen [periplasm]

93. 4-Hydroxy Levamisole Glucuronide diffusion extracellular to periplasm
   4-Hydroxy Levamisole Glucuronide [extracellular space] ⇌ 4-Hydroxy Levamisole Glucuronide [periplasm]

94. Glucuronate transport in via proton symport 4-Hydroxy Levamisole Glucuronide, periplasmatic
   4-Hydroxy Levamisole Glucuronide [periplasm] + H+ [periplasm] → 4-Hydroxy Levamisole Glucuronide [cytosol] + H+ [cytosol]

95. beta-glucuronidase reaction product export 4-Hydroxy Levamisole (M1), periplasmatic
   4-Hydroxy Levamisole (M1) [cytosol] → 4-Hydroxy Levamisole (M1) [periplasm]

96. 4-Hydroxy Levamisole (M1) diffusion extracellular to periplasm
   4-Hydroxy Levamisole (M1) [extracellular space] ⇌ 4-Hydroxy Levamisole (M1) [periplasm]

97. 4-Hydroxymethamphetamine Glucuronide diffusion extracellular to periplasm
   4-Hydroxymethamphetamine Glucuronide [extracellular space] ⇌ 4-Hydroxymethamphetamine Glucuronide [periplasm]

98. Glucuronate transport in via proton symport 4-Hydroxymethamphetamine Glucuronide, periplasmatic
   4-Hydroxymethamphetamine Glucuronide [periplasm] + H+ [periplasm] → 4-Hydroxymethamphetamine Glucuronide [cytosol] + H+ [cytosol]

99. beta-glucuronidase reaction product export 4-Hydroxymethamphetamine, periplasmatic
   4-Hydroxymethamphetamine [cytosol] → 4-Hydroxymethamphetamine [periplasm]

100. 4-Hydroxymethamphetamine diffusion extracellular to periplasm
   4-Hydroxymethamphetamine [extracellular space] ⇌ 4-Hydroxymethamphetamine [periplasm]

101. 4-Hydroxypropranolol Glucuronide diffusion extracellular to periplasm
   4-Hydroxypropranolol Glucuronide [extracellular space] ⇌ 4-Hydroxypropranolol Glucuronide [periplasm]

102. Glucuronate transport in via proton symport 4-Hydroxypropranolol Glucuronide, periplasmatic
   4-Hydroxypropranolol Glucuronide [periplasm] + H+ [periplasm] → 4-Hydroxypropranolol Glucuronide [cytosol] + H+ [cytosol]

103. beta-glucuronidase reaction product export 4-Hydroxypropanolol, periplasmatic
   4-Hydroxypropanolol [cytosol] → 4-Hydroxypropanolol [periplasm]

104. 4-Hydroxypropanolol diffusion extracellular to periplasm
   4-Hydroxypropanolol [extracellular space] ⇌ 4-Hydroxypropanolol [periplasm]

105. 4-Hydroxy Triazolam Glucuronide diffusion extracellular to periplasm
   4-Hydroxy Triazolam Glucuronide [extracellular space] ⇌ 4-Hydroxy Triazolam Glucuronide [periplasm]

106. Glucuronate transport in via proton symport 4-Hydroxy Triazolam Glucuronide, periplasmatic
   4-Hydroxy Triazolam Glucuronide [periplasm] + H+ [periplasm] → 4-Hydroxy Triazolam Glucuronide [cytosol] + H+ [cytosol]

107. beta-glucuronidase reaction product export 4-Hydroxytriazolam, periplasmatic
   4-Hydroxytriazolam [cytosol] → 4-Hydroxytriazolam [periplasm]

108. 4-Hydroxytriazolam diffusion extracellular to periplasm
   4-Hydroxytriazolam [extracellular space] ⇌ 4-Hydroxytriazolam [periplasm]

109. 4-Hydroxyvoriconazole Glucuronide diffusion extracellular to periplasm
   4-Hydroxyvoriconazole Glucuronide [extracellular space] ⇌ 4-Hydroxyvoriconazole Glucuronide [periplasm]

110. Glucuronate transport in via proton symport 4-Hydroxyvoriconazole Glucuronide, periplasmatic
   4-Hydroxyvoriconazole Glucuronide [periplasm] + H+ [periplasm] → 4-Hydroxyvoriconazole Glucuronide [cytosol] + H+ [cytosol]

111. beta-glucuronidase reaction product export 4-Hydroxyvoriconazole, periplasmatic
   4-Hydroxyvoriconazole [cytosol] → 4-Hydroxyvoriconazole [periplasm]

112. 4-Hydroxyvoriconazole diffusion extracellular to periplasm
   4-Hydroxyvoriconazole [extracellular space] ⇌ 4-Hydroxyvoriconazole [periplasm]

113. 5-aminosalicylic acid (Mesalamine) diffusion extracellular to periplasm
   5-Aminosalicylic Acid (Mesalamine) [extracellular space] ⇌ 5-Aminosalicylic Acid (Mesalamine) [periplasm]

114. 5-aminosalicylic acid permease, periplasmatic
   5-Aminosalicylic Acid (Mesalamine) [periplasm] ⇌ 5-Aminosalicylic Acid (Mesalamine) [cytosol]

115. 5-Fluorouracil diffusion extracellular to periplasm
   5-Fluorouracil [extracellular space] ⇌ 5-Fluorouracil [periplasm]

116. 5-Fluorouracil transport via Faciliated Diffusion, periplasmatic
   5-Fluorouracil [periplasm] ⇌ 5-Fluorouracil [cytosol]

117. 5-Methyltetrahydrofolate diffusion extracellular to periplasm
   5-Methyltetrahydrofolate [extracellular space] ⇌ 5-Methyltetrahydrofolate [periplasm]

118. 5-hydroxy-fluvastatin-glucuronide diffusion extracellular to periplasm
   5-hydroxy-fluvastatin-glucuronide [extracellular space] ⇌ 5-hydroxy-fluvastatin-glucuronide [periplasm]

119. Glucuronate transport in via proton symport 5-hydroxy-fluvastatin-glucuronide, periplasmatic
   5-hydroxy-fluvastatin-glucuronide [periplasm] + H+ [periplasm] → 5-hydroxy-fluvastatin-glucuronide [cytosol] + H+ [cytosol]

120. beta-glucuronidase reaction product export 5-hydroxy-fluvastatin, periplasmatic
   5-hydroxy-fluvastatin [cytosol] → 5-hydroxy-fluvastatin [periplasm]

121. 5-hydroxy-fluvastatin diffusion extracellular to periplasm
   5-hydroxy-fluvastatin [extracellular space] ⇌ 5-hydroxy-fluvastatin [periplasm]

122. 5-Hydroxy-Sulfapyridine-O-Glucuronide diffusion extracellular to periplasm
   5-Hydroxy-Sulfapyridine-O-Glucuronide [extracellular space] ⇌ 5-Hydroxy-Sulfapyridine-O-Glucuronide [periplasm]

123. Glucuronate transport in via proton symport 5-Hydroxy-Sulfapyridine-O-Glucuronide, periplasmatic
   5-Hydroxy-Sulfapyridine-O-Glucuronide [periplasm] + H+ [periplasm] → 5-Hydroxy-Sulfapyridine-O-Glucuronide [cytosol] + H+ [cytosol]

124. beta-glucuronidase reaction product export 5-Hydroxy-Sulfapyridine, periplasmatic
   5-Hydroxy-Sulfapyridine [cytosol] → 5-Hydroxy-Sulfapyridine [periplasm]

125. 5-Hydroxy-Sulfapyridine diffusion extracellular to periplasm
   5-Hydroxy-Sulfapyridine [extracellular space] ⇌ 5-Hydroxy-Sulfapyridine [periplasm]

126. 6-beta-OH-gliclazide-glucuronide diffusion extracellular to periplasm
   6-beta-OH-gliclazide-glucuronide [extracellular space] ⇌ 6-beta-OH-gliclazide-glucuronide [periplasm]

127. Glucuronate transport in via proton symport 6-beta-OH-gliclazide-glucuronide, periplasmatic
   6-beta-OH-gliclazide-glucuronide [periplasm] + H+ [periplasm] → 6-beta-OH-gliclazide-glucuronide [cytosol] + H+ [cytosol]

128. beta-glucuronidase reaction product export 6-beta-OH-gliclazide, periplasmatic
   6-beta-OH-gliclazide [cytosol] → 6-beta-OH-gliclazide [periplasm]

129. 6-beta-OH-gliclazide diffusion extracellular to periplasm
   6-beta-OH-gliclazide [extracellular space] ⇌ 6-beta-OH-gliclazide [periplasm]

130. 6-hydroxy-fluvastatin-glucuronide diffusion extracellular to periplasm
   6-hydroxy-fluvastatin-glucuronide [extracellular space] ⇌ 6-hydroxy-fluvastatin-glucuronide [periplasm]

131. Glucuronate transport in via proton symport 6-hydroxy-fluvastatin-glucuronide, periplasmatic
   6-hydroxy-fluvastatin-glucuronide [periplasm] + H+ [periplasm] → 6-hydroxy-fluvastatin-glucuronide [cytosol] + H+ [cytosol]

132. beta-glucuronidase reaction product export 6-hydroxy-fluvastatin, periplasmatic
   6-hydroxy-fluvastatin [cytosol] → 6-hydroxy-fluvastatin [periplasm]

133. 6-hydroxy-fluvastatin diffusion extracellular to periplasm
   6-hydroxy-fluvastatin [extracellular space] ⇌ 6-hydroxy-fluvastatin [periplasm]

134. 7-Aminoclonazepam diffusion extracellular to periplasm
   7-Aminoclonazepam [extracellular space] ⇌ 7-Aminoclonazepam [periplasm]

135. 7-beta-OH-gliclazide-glucuronide diffusion extracellular to periplasm
   7-beta-OH-gliclazide-glucuronide [extracellular space] ⇌ 7-beta-OH-gliclazide-glucuronide [periplasm]

136. Glucuronate transport in via proton symport (in),7-beta-OH-gliclazide-glucuronide, periplasmatic
   7-beta-OH-gliclazide-glucuronide [periplasm] + H+ [periplasm] → 7-beta-OH-gliclazide-glucuronide [cytosol] + H+ [cytosol]

137. beta-glucuronidase reaction product export,7-beta-OH-gliclazide, periplasmatic
   7-beta-OH-gliclazide [cytosol] → 7-beta-OH-gliclazide [periplasm]

138. 7-beta-OH-gliclazide diffusion extracellular to periplasm
   7-beta-OH-gliclazide [extracellular space] ⇌ 7-beta-OH-gliclazide [periplasm]

139. 7-Dehydrochenodeoxycholate diffusion extracellular to periplasm
   7-Dehydrochenodeoxycholate [extracellular space] ⇌ 7-Dehydrochenodeoxycholate [periplasm]

140. 3alpha,12alpha-Dihydroxy-7-oxo-5beta-cholanate diffusion extracellular to periplasm
   3alpha,12alpha-Dihydroxy-7-oxo-5beta-cholanate [extracellular space] ⇌ 3alpha,12alpha-Dihydroxy-7-oxo-5beta-cholanate [periplasm]

141. Bile acid transport, 7-Dehydrocholate, periplasmatic
   3alpha,12alpha-Dihydroxy-7-oxo-5beta-cholanate [periplasm] + H+ [periplasm] ⇌ 3alpha,12alpha-Dihydroxy-7-oxo-5beta-cholanate [cytosol] + H+ [cytosol]

142. 7-hydroxy-Efavirenz Glucuronide diffusion extracellular to periplasm
   7-hydroxy-Efavirenz Glucuronide [extracellular space] ⇌ 7-hydroxy-Efavirenz Glucuronide [periplasm]

143. Glucuronate transport in via proton symport 7-hydroxy-Efavirenz Glucuronide, periplasmatic
   7-hydroxy-Efavirenz Glucuronide [periplasm] + H+ [periplasm] → 7-hydroxy-Efavirenz Glucuronide [cytosol] + H+ [cytosol]

144. beta-glucuronidase reaction product export 7-hydroxy-Efavirenz, periplasmatic
   7-hydroxy-Efavirenz [cytosol] → 7-hydroxy-Efavirenz [periplasm]

145. 7-hydroxy-Efavirenz diffusion extracellular to periplasm
   7-hydroxy-Efavirenz [extracellular space] ⇌ 7-hydroxy-Efavirenz [periplasm]

146. 8,14-Dihydroxyefavirenz Glucuronide diffusion extracellular to periplasm
   8,14-Dihydroxyefavirenz Glucuronide [extracellular space] ⇌ 8,14-Dihydroxyefavirenz Glucuronide [periplasm]

147. Glucuronate transport in via proton symport 8 14-Dihydroxyefavirenz Glucuronide, periplasmatic
   8,14-Dihydroxyefavirenz Glucuronide [periplasm] + H+ [periplasm] → 8,14-Dihydroxyefavirenz Glucuronide [cytosol] + H+ [cytosol]

148. beta-glucuronidase reaction product export 8 14-Dihydroxyefavirenz, periplasmatic
   8,14-Dihydroxyefavirenz [cytosol] → 8,14-Dihydroxyefavirenz [periplasm]

149. 8,14-Dihydroxyefavirenz diffusion extracellular to periplasm
   8,14-Dihydroxyefavirenz [extracellular space] ⇌ 8,14-Dihydroxyefavirenz [periplasm]

150. 8-hydroxy-Efavirenz Glucuronide diffusion extracellular to periplasm
   8-hydroxy-Efavirenz Glucuronide [extracellular space] ⇌ 8-hydroxy-Efavirenz Glucuronide [periplasm]

151. Glucuronate transport in via proton symport 8-hydroxy-Efavirenz Glucuronide, periplasmatic
   8-hydroxy-Efavirenz Glucuronide [periplasm] + H+ [periplasm] → 8-hydroxy-Efavirenz Glucuronide [cytosol] + H+ [cytosol]

152. beta-glucuronidase reaction product export 8-hydroxy-Efavirenz, periplasmatic
   8-hydroxy-Efavirenz [cytosol] → 8-hydroxy-Efavirenz [periplasm]

153. 8-hydroxy-Efavirenz diffusion extracellular to periplasm
   8-hydroxy-Efavirenz [extracellular space] ⇌ 8-hydroxy-Efavirenz [periplasm]

154. N-Acetyl-5-Aminosalicylic Acid permease, periplasmatic
   N-Acetyl-5-Aminosalicylic Acid [cytosol] ⇌ N-Acetyl-5-Aminosalicylic Acid [periplasm]

155. N-Acetyl-5-Aminosalicylic Acid diffusion extracellular to periplasm
   N-Acetyl-5-Aminosalicylic Acid [extracellular space] ⇌ N-Acetyl-5-Aminosalicylic Acid [periplasm]

156. acetaldehyde diffusion extracellular to periplasm
   Acetaldehyde [extracellular space] ⇌ Acetaldehyde [periplasm]

157. Acetaldehyde Reversible Transport, periplasmatic
   Acetaldehyde [periplasm] ⇌ Acetaldehyde [cytosol]

158. N-acetyl-D-glucosamine diffusion extracellular to periplasm
   N-acetyl-D-glucosamine [extracellular space] ⇌ N-acetyl-D-glucosamine [periplasm]

159. N-Acetyl-D-glucosamine transport via PEP:Pyr PTS, periplasmatic
   N-acetyl-D-glucosamine [periplasm] + Phosphoenolpyruvate [cytosol] → N-acetyl-D-glucosamine 6-phosphate(2-) [cytosol] + Pyruvate [cytosol]

160. N-Acetylisoniazid permease, periplasmatic
   N-Acetylisoniazid [cytosol] ⇌ N-Acetylisoniazid [periplasm]

161. N-Acetylisoniazid diffusion extracellular to periplasm
   N-Acetylisoniazid [extracellular space] ⇌ N-Acetylisoniazid [periplasm]

162. Acetaminophen glucuronide diffusion extracellular to periplasm
   Acetaminophen glucuronide [extracellular space] ⇌ Acetaminophen glucuronide [periplasm]

163. Glucuronate transport in via proton symport Acetaminophen glucuronide, periplasmatic
   Acetaminophen glucuronide [periplasm] + H+ [periplasm] → Acetaminophen glucuronide [cytosol] + H+ [cytosol]

164. Acetaminophen Glucuronide diffusion extracellular to periplasm
   Acetaminophen Glucuronide [extracellular space] ⇌ Acetaminophen Glucuronide [periplasm]

165. Glucuronate transport in via proton symport Acetaminophen Glucuronide, periplasmatic
   Acetaminophen Glucuronide [periplasm] + H+ [periplasm] → Acetaminophen Glucuronide [cytosol] + H+ [cytosol]

166. beta-glucuronidase reaction product export Acetaminophen, periplasmatic
   acetaminophen/ paracetamol [cytosol] → acetaminophen/ paracetamol [periplasm]

167. acetaminophen/ paracetamol diffusion extracellular to periplasm
   acetaminophen/ paracetamol [extracellular space] ⇌ acetaminophen/ paracetamol [periplasm]

168. Acetyl 4-Aminobenzoylglycine Glucuronide diffusion extracellular to periplasm
   Acetyl 4-Aminobenzoylglycine Glucuronide [extracellular space] ⇌ Acetyl 4-Aminobenzoylglycine Glucuronide [periplasm]

169. Glucuronate transport in via proton symport Acetyl 4-Aminobenzoylglycine Glucuronide, periplasmatic
   Acetyl 4-Aminobenzoylglycine Glucuronide [periplasm] + H+ [periplasm] → Acetyl 4-Aminobenzoylglycine Glucuronide [cytosol] + H+ [cytosol]

170. beta-glucuronidase reaction product export Acetyl 4-Aminobenzoylglycine, periplasmatic
   Acetyl 4-Aminobenzoylglycine [cytosol] → Acetyl 4-Aminobenzoylglycine [periplasm]

171. Acetyl 4-Aminobenzoylglycine diffusion extracellular to periplasm
   Acetyl 4-Aminobenzoylglycine [extracellular space] ⇌ Acetyl 4-Aminobenzoylglycine [periplasm]

172. acetate diffusion extracellular to periplasm
   Acetate [extracellular space] ⇌ Acetate [periplasm]

173. acetate transporter, periplasmatic
   Acetate [periplasm] ⇌ Acetate [cytosol]

174. Adenosine diffusion extracellular to periplasm
   Adenosine [extracellular space] ⇌ Adenosine [periplasm]

175. Adenosine Transport Cnt3, periplasmatic
   Adenosine [periplasm] + H+ [periplasm] ⇌ Adenosine [cytosol] + H+ [cytosol]

176. Adenosylcobalamin diffusion extracellular to periplasm
   Adenosylcobalamin [extracellular space] ⇌ Adenosylcobalamin [periplasm]

177. Adenosylcobalamin transport via ABC system, periplasmatic
   Adenosylcobalamin [periplasm] + ATP [cytosol] + H2O [cytosol] → Adenosylcobalamin [cytosol] + ADP [cytosol] + H+ [cytosol] + phosphate [cytosol]

178. Release of B12 by SIMPle Diffusion, periplasmatic
   Adenosylcobalamin [cytosol] → Adenosylcobalamin [periplasm]

179. 2-Oxoglutarate diffusion extracellular to periplasm
   2-Oxoglutarate [extracellular space] ⇌ 2-Oxoglutarate [periplasm]

180. 2-oxoglutarate reversible transport via symport, periplasmatic
   2-Oxoglutarate [periplasm] + H+ [periplasm] ⇌ 2-Oxoglutarate [cytosol] + H+ [cytosol]

181. L-alanyl-L-aspartate diffusion extracellular to periplasm
   L-alanyl-L-aspartate [extracellular space] ⇌ L-alanyl-L-aspartate [periplasm]

182. L-alanyl-L-aspartate transport via ABC system, periplasmatic
   L-alanyl-L-aspartate [periplasm] + ATP [cytosol] + H2O [cytosol] → ADP [cytosol] + L-alanyl-L-aspartate [cytosol] + H+ [cytosol] + phosphate [cytosol]

183. L-alanyl-L-glutamine diffusion extracellular to periplasm
   L-alanyl-L-glutamine [extracellular space] ⇌ L-alanyl-L-glutamine [periplasm]

184. L-alanyl-L-glutamine transport via ABC system, periplasmatic
   L-alanyl-L-glutamine [periplasm] + ATP [cytosol] + H2O [cytosol] → ADP [cytosol] + L-alanyl-L-glutamine [cytosol] + H+ [cytosol] + phosphate [cytosol]

185. L-alanyl-L-glutamate diffusion extracellular to periplasm
   L-alanyl-L-glutamate [extracellular space] ⇌ L-alanyl-L-glutamate [periplasm]

186. L-alanyl-L-glutamate transport via ABC system, periplasmatic
   L-alanyl-L-glutamate [periplasm] + ATP [cytosol] + H2O [cytosol] → ADP [cytosol] + L-alanyl-L-glutamate [cytosol] + H+ [cytosol] + phosphate [cytosol]

187. L-alanylglycine diffusion extracellular to periplasm
   L-alanylglycine [extracellular space] ⇌ L-alanylglycine [periplasm]

188. L-alanylglycine transport via ABC system, periplasmatic
   L-alanylglycine [periplasm] + ATP [cytosol] + H2O [cytosol] → ADP [cytosol] + L-alanylglycine [cytosol] + H+ [cytosol] + phosphate [cytosol]

189. L-alanyl-L-histidine diffusion extracellular to periplasm
   L-alanyl-L-histidine [extracellular space] ⇌ L-alanyl-L-histidine [periplasm]

190. L-alanyl-L-histidine transport via ABC system, periplasmatic
   L-alanyl-L-histidine [periplasm] + ATP [cytosol] + H2O [cytosol] → ADP [cytosol] + L-alanyl-L-histidine [cytosol] + H+ [cytosol] + phosphate [cytosol]

191. L-alanyl-L-leucine diffusion extracellular to periplasm
   L-alanyl-L-leucine [extracellular space] ⇌ L-alanyl-L-leucine [periplasm]

192. L-alanyl-L-leucine transport via ABC system, periplasmatic
   L-alanyl-L-leucine [periplasm] + ATP [cytosol] + H2O [cytosol] → ADP [cytosol] + L-alanyl-L-leucine [cytosol] + H+ [cytosol] + phosphate [cytosol]

193. L-alanyl-L-threonine diffusion extracellular to periplasm
   L-alanyl-L-threonine [extracellular space] ⇌ L-alanyl-L-threonine [periplasm]

194. L-alanyl-L-threonine transport via ABC system, periplasmatic
   L-alanyl-L-threonine [periplasm] + ATP [cytosol] + H2O [cytosol] → ADP [cytosol] + L-alanyl-L-threonine [cytosol] + H+ [cytosol] + phosphate [cytosol]

195. D-alanine diffusion extracellular to periplasm
   D-alanine [extracellular space] ⇌ D-alanine [periplasm]

196. D-Alanine Transport via Proton Symport, periplasmatic
   D-alanine [periplasm] + H+ [periplasm] ⇌ D-alanine [cytosol] + H+ [cytosol]

197. L-alanine diffusion extracellular to periplasm
   L-alanine [extracellular space] ⇌ L-alanine [periplasm]

198. Transport of Alanine via Pat4, periplasmatic
   L-alanine [periplasm] ⇌ L-alanine [cytosol]

199. L-alanine transport in via proton symport, periplasmatic
   L-alanine [periplasm] + H+ [periplasm] → L-alanine [cytosol] + H+ [cytosol]

200. Allantoin diffusion extracellular to periplasm
   Allantoin [extracellular space] ⇌ Allantoin [periplasm]

201. Allatoin transport in via proton symport, periplasmatic
   Allantoin [periplasm] + H+ [periplasm] ⇌ Allantoin [cytosol] + H+ [cytosol]

202. 4-Hydroxyalprazolam Glucuronide diffusion extracellular to periplasm
   4-Hydroxyalprazolam Glucuronide [extracellular space] ⇌ 4-Hydroxyalprazolam Glucuronide [periplasm]

203. Glucuronate transport in via proton symport 4-Hydroxyalprazolam Glucuronide, periplasmatic
   4-Hydroxyalprazolam Glucuronide [periplasm] + H+ [periplasm] → 4-Hydroxyalprazolam Glucuronide [cytosol] + H+ [cytosol]

204. beta-glucuronidase reaction product export 4-Hydroxyalprazolam, periplasmatic
   4-Hydroxyalprazolam [cytosol] → 4-Hydroxyalprazolam [periplasm]

205. 4-Hydroxyalprazolam diffusion extracellular to periplasm
   4-Hydroxyalprazolam [extracellular space] ⇌ 4-Hydroxyalprazolam [periplasm]

206. Alpha-Hydroxyalprazolam Glucuronide diffusion extracellular to periplasm
   Alpha-Hydroxyalprazolam Glucuronide [extracellular space] ⇌ Alpha-Hydroxyalprazolam Glucuronide [periplasm]

207. Glucuronate transport in via proton symport Alpha-Hydroxyalprazolam Glucuronide, periplasmatic
   Alpha-Hydroxyalprazolam Glucuronide [periplasm] + H+ [periplasm] → Alpha-Hydroxyalprazolam Glucuronide [cytosol] + H+ [cytosol]

208. beta-glucuronidase reaction product export Alpha-Hydroxyalprazolam, periplasmatic
   Alpha-Hydroxyalprazolam [cytosol] → Alpha-Hydroxyalprazolam [periplasm]

209. Alpha-Hydroxyalprazolam diffusion extracellular to periplasm
   Alpha-Hydroxyalprazolam [extracellular space] ⇌ Alpha-Hydroxyalprazolam [periplasm]

210. Desmethylalfentanil Glucuronide (AM14 Glucuronide) diffusion extracellular to periplasm
   Desmethylalfentanil Glucuronide (AM14 Glucuronide) [extracellular space] ⇌ Desmethylalfentanil Glucuronide (AM14 Glucuronide) [periplasm]

211. Glucuronate transport in via proton symport Desmethylalfentanil Glucuronide (AM14 Glucuronide), periplasmatic
   Desmethylalfentanil Glucuronide (AM14 Glucuronide) [periplasm] + H+ [periplasm] → Desmethylalfentanil Glucuronide (AM14 Glucuronide) [cytosol] + H+ [cytosol]

212. beta-glucuronidase reaction product export Desmethylalfentanil (AM14), periplasmatic
   Desmethylalfentanil (AM14) [cytosol] → Desmethylalfentanil (AM14) [periplasm]

213. Desmethylalfentanil (AM14) diffusion extracellular to periplasm
   Desmethylalfentanil (AM14) [extracellular space] ⇌ Desmethylalfentanil (AM14) [periplasm]

Subsystem: Transport, periplasmatic